A KEGG organism pathway
Organism: Pseudomonas putida ND6 (Prokaryotes > Bacteria > other Gammaproteobacteria > Pseudomonas)
The steps and any description are KEGG's general ones. This genome's genes are matched to them by orthology.

Interactions and regulation (reference wiring, genes placed by orthology):
- Key: -> activation, -| inhibition, => induced expression, =| repressed expression, --- binding, -+- dissociation, ..> indirect effect, -/- lost interaction, ... state change.
- YSA_02964 [MMAB] -> Cob(II)alamin (binding/association)

Genes:
- YSA_02964: ATP--cobalamin adenosyltransferase [K00798; EC 2.5.1.17]
- YSA_01079: B12-dependent methionine synthase [K00548; EC 2.1.1.13]

The pathway described above: Cobalamin transport and metabolism - Pseudomonas putida ND6
KEGG pathway ppi04980
Class: Organismal Systems > Digestive system
